# Cardiolipin Biosynthesis CL(8:0/18:2(9Z,11Z)/i-20:0/i-21:0) (SMP0323747)

Organism: Mus musculus
Category: Metabolite Pathway / Metabolic

## Summary
Cardiolipin (CL) is an important component of the inner mitochondrial membrane where it constitutes about 20% of the total lipid composition. It is essential for the optimal function of numerous enzymes that are involved in mitochondrial energy metabolism (Wikipedia). Cardiolipin biosynthesis occurs mainly in the mitochondria, but there also exists an alternative synthesis route for CDP-diacylglycerol that takes place in the endoplasmic reticulum. This second route may supplement this pathway. All membrane-localized enzymes are coloured dark green in the image. First, dihydroxyacetone phosphate (or glycerone phosphate) from glycolysis is used by the cytosolic enzyme glycerol-3-phosphate dehydrogenase [NAD(+)] to synthesize sn-glycerol 3-phosphate. Second, the mitochondrial outer membrane enzyme glycerol-3-phosphate acyltransferase esterifies an acyl-group to the sn-1 position of sn-glycerol 3-phosphate to form 1-acyl-sn-glycerol 3-phosphate (lysophosphatidic acid or LPA). Third, the enzyme 1-acyl-sn-glycerol-3-phosphate acyltransferase converts LPA into phosphatidic acid (PA or 1,2-diacyl-sn-glycerol 3-phosphate) by esterifying an acyl-group to the sn-2 position of the glycerol backbone. PA is then transferred to the inner mitochondrial membrane to continue cardiolipin synthesis. Fourth, magnesium-dependent phosphatidate cytidylyltransferase catalyzes the conversion of PA into CDP-diacylglycerol. Fifth, CDP-diacylglycerol--glycerol-3-phosphate 3-phosphatidyltransferase synthesizes phosphatidylglycerophosphate (PGP). Sixth, phosphatidylglycerophosphatase and protein-tyrosine phosphatase dephosphorylates PGP to form phosphatidylglycerol (PG). Last, cardiolipin synthase catalyzes the synthesis of cardiolipin by transferring a phosphatidyl group from a second CDP-diacylglycerol to PG. It requires a divalent metal cation cofactor.

## Reactions among these elements
1. Dihydroxyacetone phosphate + NADH => Glycerol 3-phosphate + NAD; enzyme: Glycerol-3-phosphate dehydrogenase [NAD(+)], cytoplasmic (Gpd1)
2. Octanoyl-CoA + Glycerol 3-phosphate => Coenzyme A + LysoPA(8:0/0:0); enzyme: Glycerol-3-phosphate acyltransferase (Gpam)

## Proteins
Glycerol-3-phosphate dehydrogenase [NAD(+)], cytoplasmic (Gpd1, P13707); Glycerol-3-phosphate dehydrogenase [NAD(+)], cytoplasmic (Gpd1, Q5DTS5); 1-Acyl-sn-glycerol-3-phosphate acyltransferase epsilon (Agpat5, Q9D1E8); 1-acyl-sn-glycerol-3-phosphate acyltransferase epsilon (Agpat5, Q8CGN6); Phosphatidate cytidylyltransferase 2 (Cds2, Q99L43); Phosphatidate cytidylyltransferase 2 (Cds2, Q6NSU1); CDP-diacylglycerol--glycerol-3-phosphate 3-phosphatidyltransferase, mitochondrial (Pgs1, Q8BHF7); CDP-diacylglycerol--glycerol-3-phosphate 3-phosphatidyltransferase, mitochondrial (Pgs1, Q8R4R7); Phosphatidylglycerophosphatase and protein-tyrosine phosphatase 1 (Ptpmt1, Q66GT5); Phosphatidylglycerophosphatase and protein-tyrosine phosphatase 1 (Ptpmt1, Q9D622); Glycerol-3-phosphate acyltransferase; Cardiolipin synthase

## Genes in the diagram
Gpam, Crls1

## Metabolites
(9Z,11Z)-Octadecadienoyl-CoA; CDP-DG(i-20:0/i-21:0); Coenzyme A; Cytidine monophosphate; Cytidine triphosphate; Dihydroxyacetone phosphate; Glycerol 3-phosphate; Hydrogen Ion; LysoPA(8:0/0:0); NAD; NADH; Octanoyl-CoA; PG(16:0/16:0); Phosphate; Pyrophosphate; Water

## References
PMID 3027100, PMID 3755721, PMID 3015943, PMID 1721057, PMID 16682971, PMID 16141072